LPL_RA11 (Devlin-Moyer/macaw): molybdenum cofactor biosynthesis
Organism: Lactiplantibacillus plantarum WCFS1
4 reactions and 4 genes.

reaction | equation | compartment | EC | gene rule | PMID
RXN-8340: GTP 3',8'-cyclase | A(H2) + GTP + S-adenosyl-L-methionine → an oxidized electron carrier + 5'-deoxyadenosine + (8S)-3',8-cyclo-7,8-dihydroguanosine 5'-triphosphate + L-methionine + H+ | system | 4.1.99.22 | lp_1480 | -
RXN-17809: cyclic pyranopterin monophosphate synthase | (8S)-3',8-cyclo-7,8-dihydroguanosine 5'-triphosphate → diphosphate + cyclic pyranopterin phosphate | system | 4.6.1.17 | lp_1492 | -
RXN0-308: cysteine desulfurase;L-cysteine:[protein cysteine] sulfurtransferase | L-cysteine + -Cys- → L-alanine + C15812 | system | 2.8.1.7 | lp_2326 | -
RXN-8348: molybdopterin molybdotransferase | molybdate + molybdopterin adenine dinucleotide + H+ → AMP + MoO2-molybdopterin cofactor + H2O | system | 2.10.1.1 | lp_1494 | -